Nucleotide salvage pathway in Escherichia coli DEC10F
Subsystem of AGORA2 Escherichia coli DEC10F, a genome-scale metabolic model of Escherichia coli DEC10F, version 2.01. It holds 4 reactions and 6 genes.

reaction | equation | compartment | EC | gene rule | PMID
ADPT: Adenine Phosphoribosyltransferase | Adenine + 5-Phospho-alpha-D-ribose 1-diphosphate => AMP + Diphosphate | cytosol | 2.4.2.7, 2.4.2.8 | WP_001433877.1 or BD14_RS22755 | -
GUAPRT: Guanine Phosphoribosyltransferase | Guanine + 5-Phospho-alpha-D-ribose 1-diphosphate => GMP + Diphosphate | cytosol | 2.4.2.22, 2.4.2.7, 2.4.2.8 | BD14_RS24765 or BD14_RS23890 | -
HXPRT: Hypoxanthine Phosphoribosyltransferase (Hypoxanthine) | Hypoxanthine + 5-Phospho-alpha-D-ribose 1-diphosphate => IMP + Diphosphate | cytosol | 2.4.2.8 | BD14_RS24765 | -
UPPRT: uracil phosphoribosyltransferase | 5-Phospho-alpha-D-ribose 1-diphosphate + uracil => Diphosphate + UMP | cytosol | 2.4.2.9 | unknown gene and (BD14_RS10160 or WP_001295473.1) | -